A KEGG organism pathway
Organism: Buchnera aphidicola G002 (Myzus persicae) (Prokaryotes > Bacteria > Enterobacteria > Buchnera)
Genes are placed on KEGG's reference pathway by orthology. The organism may not use every step.

[Genes]
  yeda (BUMPG002_CDS00317): Yeda [K07790]
  ompf (BUMPG002_CDS00238): Ompf [K09476]
  htra (BUMPG002_CDS00367): Htra [K04771; EC 3.4.21.107]
  dnaa (BUMPG002_CDS00575): Dnaa [K02313]
  csra (BUMPG002_CDS00193): Csra [K03563]

This pathway is Two-component system - Buchnera aphidicola G002 (Myzus persicae).
KEGG pathway bapg02020
Class: Environmental Information Processing > Signal transduction
